Folate biosynthesis in Aggregatibacter aphrophilus (strain NJ8700)
Subsystem of Path2Models BMID000000140465, a genome-scale metabolic model of Aggregatibacter aphrophilus (strain NJ8700). It holds 27 reactions and 23 genes.
The model assigns no subsystems; reactions are grouped by the KEGG pathway of their KEGG reaction, so a group may be only a fragment of its pathway. Arrows are two-way because the pipeline did not curate directions.

reaction | equation | compartment | EC | gene rule | PMID
MNXR14999_i: dihydrofolate:NAD+ oxidoreductase | H(+) + NADH(2-) + folate <-> dihydrofolate(2-) + NAD(+) | intracellular | 1.5.1.3 | NT05HA_1524 | -
MNXR14705_i: 5,6,7,8-tetrahydrofolate:NAD+ oxidoreductase | H(+) + NADH(2-) + dihydrofolate(2-) <-> (6S)-5,6,7,8-tetrahydrofolate + NAD(+) | intracellular | 1.5.1.3 | NT05HA_1524 | -
MNXR14706_i: 5,6,7,8-tetrahydrofolate:NAD+ oxidoreductase | 2 H(+) + 2 NADH(2-) + folate <-> (6S)-5,6,7,8-tetrahydrofolate + 2 NAD(+) | intracellular | 1.5.1.3 | NT05HA_1524 | -
MNXR1561_i: 5,6,7,8-tetrahydrofolate:NADP+ oxidoreductase | H(+) + dihydrofolate(2-) + NADPH <-> NADP(+) + (6S)-5,6,7,8-tetrahydrofolate | intracellular | 1.5.1.3 | NT05HA_1524 or MetaCyc_GHVL_1486_MONOMER | -
MNXR2269_i: dihydrofolate:NADP+ oxidoreductase | H(+) + NADPH + folate <-> dihydrofolate(2-) + NADP(+) | intracellular | 1.5.1.3 | NT05HA_1524 | -
MNXR32670_i: 7,8-dihydropteroate:L-glutamate ligase (ADP-forming) | H(+) + dihydrofolate(2-) + ADP + phosphate <-> ATP + L-glutamate + 7,8-dihydropteroate | intracellular | 6.3.2.12, 6.3.2.17 | NT05HA_0733 or MetaCyc_GHVL_716_MONOMER | -
MNXR55231_i: 2-amino-4-hydroxy-6-hydroxymethyl-7,8-dihydropteridine-diphosphate:4-aminobenzoate 2-amino-4-hydroxydihydropteridine-6-methenyltransferase | 2-Amino-4-hydroxy-6-hydroxymethyl-7,8-dihydropteridine diphosphate + 4-aminobenzoate <-> diphosphate(3-) + 7,8-dihydropteroate | intracellular | 2.5.1.15 | NT05HA_0993 or MetaCyc_GHVL_964_MONOMER | -
MNXR1587_i: 2-amino-4-hydroxy-6-hydroxymethyl-7,8-dihydropteridine:4-aminobenzoate 2-amino-4-hydroxydihydropteridine-6-methenyltransferase | H2O + 7,8-dihydropteroate <-> 4-aminobenzoate + 2-amino-6-(hydroxymethyl)-7,8-dihydropteridin-4-ol | intracellular | 2.5.1.15 | NT05HA_0993 | -
MNXR55638_i: ATP:2-amino-4-hydroxy-6-hydroxymethyl-7,8-dihydropteridine 6'-pyrophosphotransferase | H(+) + 2-Amino-4-hydroxy-6-hydroxymethyl-7,8-dihydropteridine diphosphate + AMP <-> ATP + 2-amino-6-(hydroxymethyl)-7,8-dihydropteridin-4-ol | intracellular | 2.7.6.3 | NT05HA_0952 or MetaCyc_GHVL_923_MONOMER | -
MNXR1567_i: 2-amino-4-hydroxy-6-(D-erythro-1,2,3-trihydroxypropyl)-7,8-dihydropteridine glycolaldehyde-lyase | 7,8-dihydroneopterin <-> glycolaldehyde + 2-amino-6-(hydroxymethyl)-7,8-dihydropteridin-4-ol | intracellular | 4.1.2.25 | NT05HA_2359 or MetaCyc_GHVL_2319_MONOMER | -
MNXR467_i: 4-amino-4-deoxychorismate pyruvate-lyase | H(+) + pyruvate + 4-aminobenzoate <-> 4-amino-4-deoxychorismate(1-) | intracellular | 4.1.3.38 | NT05HA_0660 | -
MNXR30623_i: chorismate:L-glutamine aminotransferase | chorismate(2-) + L-glutamine zwitterion <-> 4-amino-4-deoxychorismate(1-) + L-glutamate | intracellular | 2.6.1.85 | NT05HA_0661 or NT05HA_0662 or MetaCyc_GHVL_647_MONOMER | -
MNXR36005_i: Tetrahydrofolyl-[Glu](n):L-glutamate gamma-ligase (ADP-forming) | Tetrahydrofolyl-[Glu](n) + ATP + L-glutamate <-> Tetrahydrofolyl-[Glu](n) + ADP + phosphate | intracellular | 6.3.2.17 | NT05HA_0733 | -
MNXR55940_i: Tetrahydrofolate:L-glutamate gamma-ligase (ADP-forming) | ATP + (6S)-5,6,7,8-tetrahydrofolate + L-glutamate <-> a tetrahydrofolate-glutamate + ADP + phosphate | intracellular | 6.3.2.17 | NT05HA_0733 | -
MNXR61132_i: GTP 8,9-lyase (cyclic pyranopterin monophosphate-forming) | H2O + GTP <-> diphosphate(3-) + cyclic pyranopterin monophosphate hydrate | intracellular | 4.1.99.18 | NT05HA_0847 or NT05HA_0848 | -
MNXR61133_i: R09395 | cyclic pyranopterin monophosphate hydrate + 2 a sulfur acceptor <-> Molybdopterin | intracellular | - | NT05HA_0845 or NT05HA_0846 | -
MNXR1717_i: R04638 | H2O + 7,8-dihydroneopterin 3'-triphosphate(4-) <-> H(+) + diphosphate(3-) + 7,8-dihydroneopterin 3'-phosphate(2-) | intracellular | 3.6.1.-, 3.6.1.n4 | - | -
MNXR1716_i: R04621 | phosphate + 7,8-dihydroneopterin <-> 7,8-dihydroneopterin 3'-phosphate(2-) + H2O | intracellular | 3.6.1.- | - | -
MNXR14707_i: 5,6,7,8-tetrahydrofolate:NADP+ oxidoreductase | 2 H(+) + 2 NADPH + folate <-> 2 NADP(+) + (6S)-5,6,7,8-tetrahydrofolate | intracellular | 1.5.1.3 | NT05HA_1524 | -
MNXR8748_i: 7-aminomethyl-7-carbaguanine:NADP+ oxidoreductase | 3 H(+) + 7-cyano-7-deazaguanine + 2 NADPH <-> 7-ammoniomethyl-7-deazaguanine + 2 NADP(+) | intracellular | 1.7.1.13 | NT05HA_0879 or MetaCyc_GHVL_857_MONOMER | -
MNXR59148_i: GTP 8,9-hydrolase | H(+) + H2O + GTP <-> Formamidopyrimidine nucleoside triphosphate | intracellular | 3.5.4.16 | NT05HA_0911 | -
MNXR59764_i: formamidopyrimidine nucleoside triphosphate amidohydrolase | H2O + Formamidopyrimidine nucleoside triphosphate <-> 2 H(+) + formate + triaminopyrimidine triphosphate | intracellular | 3.5.4.16 | NT05HA_0911 | -
MNXR59765_i: 2,5-Diaminopyrimidine nucleoside triphosphate mutase | H(+) + triaminopyrimidine triphosphate <-> 2,5-Diamino-6-(5'-triphosphoryl-3',4'-trihydroxy-2'-oxopentyl)- amino-4-oxopyrimidine | intracellular | 3.5.4.16 | NT05HA_0911 | -
MNXR59688_i: 2-Amino-4-hydroxy-6-(erythro-1,2,3-trihydroxypropyl) dihydropteridine triphosphate hydrolase | H(+) + H2O + 7,8-dihydroneopterin 3'-triphosphate(4-) <-> 2,5-Diamino-6-(5'-triphosphoryl-3',4'-trihydroxy-2'-oxopentyl)- amino-4-oxopyrimidine | intracellular | 3.5.4.16 | NT05HA_0911 | -
MNXR19155_i: 7-carboxy-7-carbaguanine:ammonia ligase (ADP-forming) | H(+) + H2O + 7-cyano-7-deazaguanine + ADP + phosphate <-> NH4(+) + ATP + 7-carboxy-7-deazaguanine | intracellular | 6.3.4.20 | NT05HA_0238 | -
MNXR4511_i: 2-amino-4-hydroxy-6-(erythro-1,2,3-trihydroxypropyl) dihydropteridine triphosphate lyase | H(+) + triphosphate(4-) + 6-pyruvoyl-5,6,7,8-tetrahydropterin <-> H(+) + 7,8-dihydroneopterin 3'-triphosphate(4-) | intracellular | 4.2.3.12 | NT05HA_0382 | -
MNXR19140_i: 7,8-dihydroneopterin 3'-triphosphate acetaldehyde-lyase (6-carboxy-5,6,7,8-tetrahydropterin and triphosphate-forming) | H(+) + H2O + 7,8-dihydroneopterin 3'-triphosphate(4-) <-> 2 H(+) + 6-carboxy-5,6,7,8-tetrahydropterin + triphosphate(4-) + acetaldehyde | intracellular | 4.1.2.50 | NT05HA_0382 | -